Benzoate degradation in [Clostridium] sp. 2789STDY5834874 & sp. 2789STDY5608885 (metagenomic species pangenome msp_0473c)
Subsystem of Gut microbiome atlas model msp_0473c, a genome-scale metabolic model of [Clostridium] sp. 2789STDY5834874 & sp. 2789STDY5608885 (metagenomic species pangenome msp_0473c). It holds 6 reactions.
The model file names no subsystems; reactions are grouped by the subsystem or pathway that their identifiers have in BiGG, VMH, KEGG or MetaCyc, so a group may be only a fragment of its pathway.

1. 4-hydroxybenzoate,NADH:oxygen oxidoreductase (3-hydroxylating) (rxn00962), EC 1.14.13.2, 1.14.13.33
   NADPH + O2 + H+ + 4-Hydroxybenzoate -> H2O + NADP + Protocatechuate  (cytosol)

2. Protocatechuate:oxygen 3,4-oxidoreductase (decyclizing) (rxn01192), EC 1.13.11.3
   O2 + Protocatechuate -> 2 H+ + 3-Carboxy-cis,cis-muconate  (cytosol)

3. 2-Carboxy-2,5-dihydro-5-oxofuran-2-acetate lyase (decyclizing) (rxn02369), EC 5.5.1.2
   4-Carboxymuconolactone <-> H+ + 3-Carboxy-cis,cis-muconate  (cytosol)

4. 4-Carboxymuconolactone carboxy-lyase (rxn02483), EC 4.1.1.44
   H+ + 4-Carboxymuconolactone <-> CO2 + 3-oxoadipate-enol-lactone  (cytosol)

5. 4-Carboxymethylbut-3-en-4-olide enol-lactonohydrolase (rxn02144), EC 3.1.1.24
   H2O + 3-oxoadipate-enol-lactone -> H+ + 3-Oxoadipate  (cytosol)

6. Succinyl-CoA:3-oxoadipate CoA-transferase (rxn02143), EC 2.8.3.6
   Succinyl-CoA + 3-Oxoadipate <-> Succinate + 3-Oxoadipyl-CoA  (cytosol)